GCF_964063755.1_Latilactobacillus_sakei_CIRM-BIA1912_protein_gapfilled_noO2_appliedMedium (Shinzen31/content), a genome-scale metabolic model of an organism or community that the file does not name: subsystems with one or two reactions
The model file names no subsystems; reactions are grouped by the subsystem or pathway that their identifiers have in BiGG, VMH, KEGG or MetaCyc, so a group may be only a fragment of its pathway.

1. ATP:riboflavin 5'-phosphotransferase, EC 2.7.1.26
   Riboflavin + ATP -> FMN + ADP + H+  (cytosol)
   Genes: WP_056947984.1
2. ATP:FMN adenylyltransferase, EC 2.7.7.2
   ATP + FMN -> FAD + PPi  (cytosol)
   Genes: WP_056947984.1
Subsystem: Riboflavin metabolism

1. acetyl-CoA:phosphate acetyltransferase, EC 2.3.1.8
   Acetyl-CoA + Phosphate <-> CoA + Acetylphosphate  (cytosol)
   Genes: WP_099947704.1
2. ATP:acetate phosphotransferase, EC 2.7.2.1, 2.7.2.15
   ATP + Acetate <-> ADP + Acetylphosphate  (cytosol)
   Genes: WP_056948661.1 or WP_011374993.1 or WP_056947516.1
Subsystem: Taurine and hypotaurine metabolism

1. rxn07125, EC 2.3.1.-
   7 Malonyl-CoA + Acetyl-CoA <-> 7 CO2 + 3,5,7,9,11,13,15-Heptaoxo-hexadecanoyl-[acp] + 7 CoA  (cytosol)
2. R09258, EC 2.3.1.-
   8 H+ + 8 Malonyl-CoA + ACP <-> 8 CoA + 8 CO2 + 3,5,7,9,11,13,15-Heptaoxo-hexadecanoyl-[acp]  (cytosol)
Subsystem: Biosynthesis of type II polyketide backbone

1. RXN-10623, EC 2.5.1.-
   Farnesylfarnesylgeraniol + 1,4-Dihydroxy-6-naphthoate -> 2-Demethylmenaquinol 8 + CO2 + PPi  (cytosol)
Subsystem: demethylmenaquinol-8 biosynthesis II

1. Superoxide:superoxide oxidoreductase, EC 1.15.1.1
   O2 + H2O2 -> 2 O2- + 2 H+  (cytosol)
   Genes: WP_011374598.1
Subsystem: superoxide radicals degradation

1. glycerol transport in/out via diffusion reversible
   Glycerol [cytosol] <-> Glycerol [extracellular space]
   Genes: WP_011374495.1 or WP_011374360.1 or WP_082268175.1
Subsystem: glycerol degradation I

1. Biotin:CoA ligase (AMP-forming), EC 6.2.1.11, 6.3.4.10, 6.3.4.11
   ATP + BIOT -> PPi + Biotinyl-5-AMP  (cytosol)
   Genes: WP_056947977.1
2. Biotinyl-5'-AMP:apo-[carboxylase] ligase (AMP-forming), EC 6.3.4.10, 6.3.4.11, 6.3.4.15
   Biotinyl-5-AMP + Apo-[carboxylase] <-> AMP + Holo-[carboxylase] + H+  (cytosol)
   Genes: WP_056947977.1
Subsystem: Biotin metabolism

1. Acetyl-CoA:acetyl-CoA C-acetyltransferase, EC 2.3.1.9
   2 Acetyl-CoA <-> Acetoacetyl-CoA + CoA  (cytosol)
   Genes: WP_099947723.1 or WP_099947723.1
Subsystem: Fatty Acid Degradation

1. D-fructose-6-phosphate D-erythrose-4-phosphate-lyase (adding phosphate; acetyl-phosphate-forming), EC 4.1.2.22
   D-fructose-6-phosphate + Phosphate -> D-Erythrose4-phosphate + H2O + Acetylphosphate  (cytosol)
   Genes: WP_011373999.1
2. Sedoheptulose 1,7-bisphosphate D-glyceraldehyde-3-phosphate-lyase, EC 4.1.2.-, 4.1.2.13
   Sedoheptulose 1,7-bisphosphate <-> Glycerone-phosphate + D-Erythrose4-phosphate  (cytosol)
   Genes: WP_011375222.1
Subsystem: Carbon fixation in photosynthetic organisms

1. RXN-10622
   Cyclic de-hypoxanthine futalosine <-> UNKNOWN + 1,4-Dihydroxy-6-naphthoate  (cytosol)
2. RXN-12345
   Adenosine + Chorismate + UNKNOWN <-> 3-{3-[(2R,3S,4R,5R)-5-(6-amino-9H-purin-9-yl)-3,4-dihydroxytetrahydrofuran-2-yl]propanoyl}benzoate  (cytosol)
Subsystem: superpathway of menaquinol-8 biosynthesis II

1. sn-glycerol 3-phosphate:ubiquinone-8 oxidoreductase, EC 1.1.5.3, 1.1.99.5
   Ubiquinone-8 + Glycerol-3-phosphate -> Glycerone-phosphate + Ubiquinol-8  (cytosol)
   Genes: WP_099947306.1
2. anaerobic glycerol-3-phosphate dehydrogenase, EC 1.1.5.3, 1.1.99.5
   2-Demethylmenaquinone 8 + Glycerol-3-phosphate -> Glycerone-phosphate + 2-Demethylmenaquinol 8  (cytosol)
   Genes: WP_099947306.1
Subsystem: glycerol-3-phosphate to cytochrome bo oxidase electron transfer

1. 4-amino-5-aminomethyl-2-methylpyrimidine aminohydrolase, EC 3.5.99.2
   (4-amino-2-methylpyrimidin-5-yl)methanaminium + H2O + H+ <-> NH3 + Toxopyrimidine  (cytosol)
   Genes: WP_011374795.1
Subsystem: base-degraded thiamine salvage

1. pyruvate:NAD+ 2-oxidoreductase (CoA-acetylating), EC 1.2.1.-, 1.2.1.M10, 1.2.4.1
   NAD + CoA + Pyruvate -> NADH + CO2 + Acetyl-CoA  (cytosol)
   Genes: WP_056946690.1 or WP_041820853.1 or WP_011374782.1 or WP_011374783.1
Subsystem: pyruvate fermentation to acetate and lactate I

1. propanoyl-CoA:NADP+ 2-oxidoreductase, EC 1.3.1.-, 1.3.1.84
   Acrylyl-CoA + NADPH <-> Propionyl-CoA + NADP  (cytosol)
   Genes: WP_056947225.1
Subsystem: Carbon fixation pathways in prokaryotes

1. carbamate hydro-lyase, EC 3.5.1.110, 4.2.1.104
   Carbamate + 2 H+ -> CO2 + NH3  (cytosol)
2. Nitrile aminohydrolase, EC 3.5.5.1, 3.5.5.2, 3.5.5.5
   2 H2O + R-CN <-> NH3 + Carboxylic acid  (cytosol)
Subsystem: Nitrogen metabolism

1. F(1)-ATPase, EC 3.6.3.14, 7.1.2.2
   ADP [cytosol] + Phosphate [cytosol] + 4 H+ [extracellular space] <-> H2O [cytosol] + ATP [cytosol] + 3 H+ [cytosol]
   Genes: WP_011374830.1 or WP_011374831.1 or (WP_056947852.1 and WP_016265262.1 and WP_011374826.1 and WP_025016451.1 and WP_011374827.1)
Subsystem: ATP biosynthesis

1. (S)-2-Hydroxy-2-methyl-3-oxobutanoate carboxy-lyase, EC 4.1.1.5
   (2S)-2-hydroxy-2-methyl-3-oxobutanoate + H+ -> (-)-acetoin + CO2  (cytosol)
   Genes: WP_056947618.1
2. (R,R)-Butane-2,3-diol:NAD+ oxidoreductase, EC 1.1.1.4
   BDOH + NAD <-> NADH + H+ + (-)-acetoin  (cytosol)
   Genes: WP_011374002.1
Subsystem: Butanoate metabolism

1. rxn11040, EC 1.1.1.343, 1.1.1.44
   6-Phospho-D-gluconate + NAD -> NADH + CO2 + D-Ribulose5-phosphate  (cytosol)
   Genes: WP_076631982.1 or WP_011375079.1
Subsystem: heterolactic fermentation

1. Phosphoenolpyruvate:glycerone phosphotransferase, EC 2.7.1.121
   Glycerone + Phosphoenolpyruvate <-> Pyruvate + Glycerone-phosphate  (cytosol)
   Genes: WP_004265632.1
Subsystem: glycerol degradation V

1. Isochorismate pyruvate-hydrolase, EC 3.3.2.1
   Isochorismate + H2O -> 2,3-Dihydroxy-2,3-dihydrobenzoate + Pyruvate  (cytosol)
   Genes: WP_099712914.1 or WP_056947002.1
Subsystem: Biosynthesis of siderophore group nonribosomal peptides

1. ATP:lipoate adenylyltransferase, EC 2.7.7.63
   (R)-Lipoic acid + ATP -> Lipoyl-AMP + PPi  (cytosol)
   Genes: WP_011374636.1
2. ATP:lipoate adenylyltransferase, EC 2.7.7.63
   Lipoate + ATP -> PPi + Lipoyl-AMP  (cytosol)
   Genes: WP_011374636.1
Subsystem: Lipoic acid metabolism

1. S-Adenosyl-L-methionine:uroporphyrin-III C-methyltransferase, EC 4.99.1.4
   Siroheme + 2 H+ <-> Sirohydrochlorin + Fe2+  (cytosol)
2. L-Glutamate:tRNA(Glu) ligase (AMP-forming), EC 6.1.1.17, 6.1.1.24
   tRNA-Glu + ATP + L-Glutamate -> L-Glutamyl-tRNA-Glu + PPi + AMP + H+  (cytosol)
   Genes: WP_056947348.1 or WP_056947348.1
Subsystem: Porphyrin and chlorophyll metabolism

1. ATP:3'-dephospho-CoA 5-triphosphoribosyltransferase, EC 2.4.2.52, 2.7.8.25
   Dephospho-CoA + ATP -> 2'-(5''-triphosphoribosyl)-3'-dephospho-CoA + Adenine  (cytosol)
   Genes: WP_056947954.1
Subsystem: citrate lyase activation

1. acetyl-CoA:propanoyl-CoA 2-C-acetyltransferase, EC 2.3.1.16, 2.3.1.9
   Acetyl-CoA + Propionyl-CoA <-> 2-Methylacetoacetyl-CoA + CoA  (cytosol)
   Genes: WP_099947723.1
Subsystem: Valine, leucine and isoleucine degradation

1. rxn44229_c0
   3 L-Cysteine + (salicyl)adenylate + 6 NADPH + 3 S-Adenosyl-L-methionine + 3 H+ + Malonyl-CoA <-> Yersiniabactin + 8 H2O + 6 NADP + CoA + AMP  (cytosol)
2. yersiniabactin synthase
   NADPH + 3 S-Adenosyl-L-methionine + 8 H+ + Malonyl-CoA + 3 L-Cysteine + (salicyl)adenylate -> 8 H2O + NADP + CoA + AMP + 3 S-Adenosyl-homocysteine + Yersiniabactin  (cytosol)
Subsystem: yersiniabactin biosynthesis

1. Farnesyl diphosphate:Isopentenyl diphosphate farnesyl cistransferase, EC 2.5.1.-
   Isopentenyldiphosphate + Farnesyldiphosphate -> trans,trans,cis-Geranylgeranyl diphosphate + PPi + H+  (cytosol)
   Genes: WP_011374957.1
Subsystem: rubber biosynthesis

1. ATP Synthase, EC 2.7.4.1
   ADP + 4.67 H+ -> ATP  (cytosol)
Subsystem: polyphosphate metabolism

1. rxn48466_c0, EC 2.1.2.1
   H4PteGlun + L-Serine <-> H2O + Glycine  (cytosol)
Subsystem: N10-formyl-tetrahydrofolate biosynthesis

1. L-Proline:tRNA(Pro) ligase (AMP-forming), EC 6.1.1.15
   tRNA(Pro) + ATP + L-Proline -> L-Prolyl-tRNA(Pro) + PPi + AMP + 2 H+  (cytosol)
   Genes: WP_099947685.1
Subsystem: Aminoacyl-tRNA biosynthesis

1. (R)-3-Hydroxytetradecanoly-[acyl-carrier-protein]:UDP-N-acetyl-glucosamine 3-O-(3-hydroxytetradecanoyl)transferase, EC 2.3.1.129
   UDP-N-acetylglucosamine + H+ + HMA -> UDP-3-O-(beta-hydroxymyristoyl)-N-acetylglucosamine + ACP  (cytosol)
   Genes: WP_011374409.1 or WP_011374520.1
Subsystem: Lipopolysaccharide biosynthesis

1. pyruvate:2-oxobutanoate acetaldehydetransferase (decarboxylating), EC 2.2.1.6
   Pyruvate + H+ + 2-Oxobutyrate -> 2-Aceto-2-hydroxybutanoate + CO2  (cytosol)
   Genes: WP_056947616.1
2. 2-Oxo-4-methyl-3-carboxypentanoate decarboxylation
   2-isopropyl-3-oxosuccinate + H+ -> 4MOP + CO2  (cytosol)
Subsystem: Valine, leucine and isoleucine biosynthesis

1. D-glucose transport in via proton symport
   D-Glucose [extracellular space] + H+ [extracellular space] <-> D-Glucose [cytosol] + H+ [cytosol]
   Genes: WP_056948755.1
Subsystem: 1,3-propanediol biosynthesis (engineered)

1. adenosine 3',5'-bisphosphate,sulfite:oxidized-thioredoxin oxidoreductase (3'-phosphoadenosine-5'-phosphosulfate -forming), EC 1.8.4.8
   3-phosphoadenylylsulfate + trdrd -> Sulfite + Adenosine 3-5-bisphosphate + H+ + trdox  (cytosol)
   Genes: WP_099947531.1 or WP_011374103.1
Subsystem: Sulfur metabolism

1. D-glucose-6-phosphate:NADP+ 1-oxidoreductase, EC 1.1.1.363, 1.1.1.49
   NADP + D-glucose-6-phosphate <-> 6-phospho-D-glucono-1-5-lactone + NADPH + H+  (cytosol)
   Genes: WP_016264653.1
Subsystem: pentose phosphate pathway (oxidative branch) I

1. UDP-N-acetyl-D-glucosamine:undecaprenyl-phosphate N-acetyl-D-glucosamine phosphotransferase, EC 2.7.8.33
   UDP-N-acetylglucosamine + Undecaprenylphosphate <-> Undecaprenyl diphospho N-acetyl-glucosamine + UMP  (cytosol)
   Genes: WP_056948881.1
Subsystem: enterobacterial common antigen biosynthesis

1. rxn46468_c0, EC 2.1.3.2
   Phosphate + H+ -> L-Aspartate + Carbamoylphosphate  (cytosol)
2. (S)-dihydroorotate:quinone oxidoreductase, EC 1.3.5.2
   S-Dihydroorotate + 2-Demethylmenaquinone 8 <-> Orotate + 2-Demethylmenaquinol 8  (cytosol)
Subsystem: superpathway of histidine, purine, and pyrimidine biosynthesis

1. thiamin phosphate synthase, EC 2.5.1.3
   (2R,5Z)-4-methyl-5-[2-(phosphonatooxy)ethylidene]-2,5-dihydro-1,3-thiazole-2-carboxylate + 2 H+ + 4-Amino-2-methyl-5-diphosphomethylpyrimidine -> CO2 + PPi + Thiamine phosphate  (cytosol)
   Genes: WP_016264348.1
Subsystem: thiamine diphosphate biosynthesis I (E. coli)

1. rxn42885_c0, EC 1.1.98.6
   H2O + CO2 -> GTP + Formate + H+  (cytosol)
Subsystem: superpathway of purine nucleotides de novo biosynthesis II

1. rxn02989
   2-Amino-3-carboxymuconate semialdehyde -> Quinolinate + H2O  (cytosol)
Subsystem: Tryptophan metabolism

1. rxn47036_c0
   2 a nascent peptidoglycan dimer (E. faecium, tetrapeptide) <-> a peptidoglycan tetramer with L,D cross-links (L-lys-D-Asn-L-Lys) + D-Alanine  (cytosol)
2. RXN-11349, EC 3.4.16.-
   3 H2O + 2 a nascent peptidoglycan dimer (E. faecium, tetrapeptide) -> 4 D-Alanine + Bactoprenyl diphosphate + a peptidoglycan tetramer with L,D cross-links (L-lys-D-Asn-L-Lys)  (cytosol)
Subsystem: peptidoglycan biosynthesis V (beta-lactam resistance)

1. L-cysteinylglycine dipeptidase, EC 3.4.11.1, 3.4.11.2, 3.4.11.23
   Cys-Gly + H2O <-> Glycine + L-Cysteine  (cytosol)
   Genes: WP_099947733.1
2. L-Glutamate:L-cysteine gamma-ligase (ADP-forming), EC 6.3.2.2
   ATP + L-Glutamate + L-Cysteine -> gamma-Glutamylcysteine + ADP + Phosphate + H+  (cytosol)
   Genes: WP_099947324.1
Subsystem: Glutathione metabolism

1. RXN-8243
   2-Oxo-6-aminocaproate + H2O2 -> 5-Aminopentanoate + H2O + CO2  (cytosol)
Subsystem: L-lysine degradation VII

1. UDP-N-acetyl-D-mannosamine:N-acetyl-beta-D-glucosaminyldiphosphoundecaprenol beta-1,4-N-acetylmannosaminyltransferase, EC 2.4.1.187
   UDP-N-acetyl-D-mannosamine + Undecaprenyl diphospho N-acetyl-glucosamine <-> UDP + N-Acetyl-beta-D-mannosaminyl-1,4-N-acetyl-D- glucosaminyldiphosphoundecaprenol  (cytosol)
   Genes: WP_011375265.1
Subsystem: poly(ribitol phosphate) wall teichoic acid biosynthesis I (B. subtilis)

1. acetyl-CoA:acetoacetyl-CoA C-acetyltransferase (thioester-hydrolysing, carboxymethyl-forming), EC 2.3.3.10, 4.1.3.5
   H2O + Acetyl-CoA + Acetoacetyl-CoA -> HMG-CoA + CoA + H+  (cytosol)
   Genes: WP_099947721.1
Subsystem: Synthesis and degradation of ketone bodies

1. 1D-myo-Inositol 1-phosphate phosphohydrolase, EC 3.1.3.25
   Inositol 1-phosphate + H2O -> L-Inositol + Phosphate  (cytosol)
   Genes: WP_011374780.1
2. 1D-myo-Inositol 4-phosphate phosphohydrolase, EC 3.1.3.25
   Inositol 4-phosphate + H2O -> Phosphate + L-Inositol  (cytosol)
   Genes: WP_011374780.1
Subsystem: Inositol phosphate metabolism

1. CDPglycerol:poly(glycerophosphate) glycerophosphotransferase, EC 2.7.8.12
   CMP -> CDPglycerol  (cytosol)
Subsystem: poly(glycerol phosphate) wall teichoic acid biosynthesis

1. ATP:Sedoheptulose 7-phosphate 1-phosphotransferase, EC 2.7.1.11
   Sedoheptulose7-phosphate + ATP -> Sedoheptulose 1,7-bisphosphate + ADP + H+  (cytosol)
   Genes: WP_011374735.1
Subsystem: sedoheptulose bisphosphate bypass

1. alanine racemase, EC 5.1.1.1
   L-Alanine <-> D-Alanine  (cytosol)
   Genes: WP_016264381.1 or WP_056947564.1
2. D-AlanineD-Alanine ligase (ADP-forming), EC 6.3.2.4
   ATP + 2 D-Alanine -> ADP + Phosphate + H+ + Ala-Ala  (cytosol)
   Genes: WP_056946828.1
Subsystem: D-Alanine metabolism

1. L-Phenylalanine:2-oxoglutarate aminotransferase, EC 2.6.1.1, 2.6.1.5, 2.6.1.57
   2-Oxoglutarate + L-Phenylalanine <-> Phenylpyruvate + L-Glutamate  (cytosol)
   Genes: WP_056947799.1
2. acetaldehyde:NAD+ oxidoreductase (CoA-acetylating), EC 1.2.1.10
   NAD + CoA + Acetaldehyde <-> NADH + Acetyl-CoA + H+  (cytosol)
   Genes: WP_056947669.1 or WP_099947615.1 or WP_099947755.1 or WP_056948797.1 or WP_099947615.1
Subsystem: Phenylalanine metabolism

1. dihydronicotinamide adenine dinucleotide-coenzyme Q reductase, EC 1.6.5.2, 1.6.5.3, 1.6.5.9
   NADH + H+ + Ubiquinone-8 -> NAD + Ubiquinol-8  (cytosol)
   Genes: WP_056947743.1
Subsystem: aerobic respiration I (cytochrome c)

1. Folatepolyglutamate(n), EC 3.4.19.9
   2 H2O + H4PteGlun <-> 2 L-Glutamate + Tetrahydrofolate  (cytosol)
Subsystem: glutamate removal from folates

1. rxn47399_c0, EC 2.6.1.85
   L-Glutamate -> L-Glutamine + Chorismate  (cytosol)
Subsystem: superpathway of chorismate metabolism

1. rxn43505_c0
   H2O + CO2 -> Formate + CTP + H+  (cytosol)
Subsystem: pyrimidine deoxyribonucleotides de novo biosynthesis II

1. rxn41859_c0, EC 4.99.1.3
   Co2+ + Sirohydrochlorin <-> 2 H+  (cytosol)
Subsystem: adenosylcobalamin biosynthesis I (anaerobic)

1. 6-Amino-2-oxohexanoate cyclation
   2-Oxo-6-aminocaproate -> delta1-Piperideine-2-carboxylate + H2O + H+  (cytosol)
Subsystem: Lysine degradation

1. acyl-CoA:malonyl-CoA C-acyltransferase (decarboxylating, oxoacyl- and enoyl-reducing, thioester-hydrolysing), EC 2.3.1.161
   11 NADPH + S-Adenosyl-L-methionine + Acetyl-CoA + 18 H+ + 8 Malonyl-CoA -> 6 H2O + 11 NADP + 9 CoA + 8 CO2 + S-Adenosyl-homocysteine + Dihydromonacolin L  (cytosol)
Subsystem: lovastatin biosynthesis

1. acyl-[acyl-carrier-protein] synthetase  (n-C10:0), EC 6.2.1.20
   ATP + Decanoate + ACP -> PPi + AMP + H+ + Decanoyl-ACP  (cytosol)
   Genes: WP_011374409.1 or WP_011374520.1
Subsystem: 9-decynoate biosynthesis

1. diphosphate phosphohydrolase, EC 3.6.1.1
   H2O + PPi -> 2 Phosphate + H+  (cytosol)
   Genes: WP_011374673.1
Subsystem: (aminomethyl)phosphonate degradation

1. 4-Carboxymuconolactone carboxy-lyase, EC 4.1.1.44
   4-Carboxymuconolactone + H+ -> 3-oxoadipate-enol-lactone + CO2  (cytosol)
   Genes: WP_011374888.1
Subsystem: Benzoate degradation